# Degradation of aromatic compounds - Dichomitus squalens
KEGG pathway dsq01220
Organism: Dichomitus squalens (Eukaryotes > Fungi > Basidiomycetes > Agaricomycetes)
Projected from a reference pathway through KEGG orthologs, so not all of it need apply to this organism.
Class: Pathway map

[Reactions]
  Benzoate => 4-Hydroxybenzoate. Benzoate + [Reduced NADPH---hemoprotein reductase] + Oxygen <=> 4-Hydroxybenzoate + [Oxidized NADPH---hemoprotein reductase] + H2O (R01295, EC 1.14.14.92). Catalysed by benzoate 4-monooxygenase: DICSQDRAFT_55106.
  epsilon-Caprolactone => 6-Hydroxyhexanoic acid. epsilon-Caprolactone + H2O <=> 6-Hydroxyhexanoic acid (R03751, EC 3.1.1.17). Catalysed by gluconolactonase: DICSQDRAFT_60009.
  6-Hydroxyhexanoic acid => Adipate semialdehyde. 6-Hydroxyhexanoic acid + NADP+ <=> Adipate semialdehyde + NADPH + H+ (R05231, EC 1.1.1.2). Catalysed by alcohol dehydrogenase (NADP+): DICSQDRAFT_91809.
  1-Hydroxymethylnaphthalene => 1-Naphthaldehyde. 1-Hydroxymethylnaphthalene + NAD+ <=> 1-Naphthaldehyde + NADH + H+ (R06917, EC 1.1.1.1). Catalysed by S-(hydroxymethyl)glutathione dehydrogenase / alcohol dehydrogenase: DICSQDRAFT_135122; alcohol dehydrogenase, propanol-preferring: DICSQDRAFT_129544, DICSQDRAFT_159684, DICSQDRAFT_80058.
  (2-Naphthyl)methanol => 2-Naphthaldehyde. (2-Naphthyl)methanol + NAD+ <=> 2-Naphthaldehyde + NADH + H+ (R06927, EC 1.1.1.1). Catalysed by S-(hydroxymethyl)glutathione dehydrogenase / alcohol dehydrogenase: DICSQDRAFT_135122; alcohol dehydrogenase, propanol-preferring: DICSQDRAFT_129544, DICSQDRAFT_159684, DICSQDRAFT_80058.
